Pathway: Metabolic pathways - Pseudomonas aeruginosa PAO1-VE2 (part 10 of 10)
KEGG pathway paei01100
Organism: Pseudomonas aeruginosa PAO1-VE2 (Prokaryotes > Bacteria > other Gammaproteobacteria > Pseudomonas)
Genes are placed on KEGG's reference pathway by orthology. The organism may not use every step.

Further reactions:
- 2-Amino-2-deoxy-D-gluconate <=> 2-Dehydro-3-deoxy-D-gluconate. 2-Amino-2-deoxy-D-gluconate <=> 2-Dehydro-3-deoxy-D-gluconate + Ammonia (R01544, EC 4.3.1.9). Catalysed by glucosaminate ammonia-lyase: trxB (N296_876).
- Deoxycytidine <=> dCMP. dCMP + H2O <=> Deoxycytidine + Orthophosphate (R01664, EC 3.1.3.5). Catalysed by 5'/3'-nucleotidase: surE.
- Pyridoxal <=> Pyridoxamine. Pyridoxamine + H2O + Oxygen <=> Pyridoxal + Ammonia + Hydrogen peroxide (R01710, EC 1.4.3.5). Catalysed by pyridoxamine 5'-phosphate oxidase: pdxH.
- Pyridoxal <=> Pyridoxine. Pyridoxine + Oxygen <=> Pyridoxal + Hydrogen peroxide (R01711, EC 1.4.3.5). Catalysed by pyridoxamine 5'-phosphate oxidase: pdxH.
- (R)-S-Lactoylglutathione <=> (R)-Lactate. (R)-S-Lactoylglutathione + H2O <=> Glutathione + (R)-Lactate (R01736, EC 3.1.2.6). Catalysed by hydroxyacylglutathione hydrolase: gloB (N296_1868), N296_859.
- 2-Keto-D-gluconic acid <=> D-Gluconic acid. D-Gluconic acid + NADP+ <=> 2-Keto-D-gluconic acid + NADPH + H+ (R01739, EC 1.1.1.215). Catalysed by glyoxylate/hydroxypyruvate/2-ketogluconate reductase: N296_4025.
- 2-Keto-D-gluconic acid <=> D-Gluconic acid. D-Gluconic acid + FAD <=> 2-Keto-D-gluconic acid + FADH2 (R01741, EC 1.1.99.3). Catalysed by gluconate 2-dehydrogenase alpha chain: N296_2338; gluconate 2-dehydrogenase gamma chain: N296_2337; gluconate 2-dehydrogenase (acceptor) , cytochrome c subunit: N296_2339.
- O-Acetyl-L-homoserine <=> L-Homoserine. Acetyl-CoA + L-Homoserine <=> CoA + O-Acetyl-L-homoserine (R01776, EC 2.3.1.31). Catalysed by homoserine O-acetyltransferase/O-succinyltransferase: metX.
- Quinate <=> 3-Dehydroquinate. Quinate + NAD+ <=> 3-Dehydroquinate + NADH + H+ (R01872, EC 1.1.1.24). Catalysed by quinate/shikimate dehydrogenase (NAD+): N296_250.
- O-Acetyl-L-homoserine <=> L-Homocysteine. O-Acetyl-L-homoserine + Thiosulfate + Thioredoxin + H+ <=> L-Homocysteine + Sulfite + Thioredoxin disulfide + Acetate (R02026). Catalysed by O-acetylhomoserine (thiol)-lyase: N296_5198.
- Imidazole-4-acetaldehyde <=> Imidazole-4-acetate. Imidazole-4-acetaldehyde + NAD+ + H2O <=> Imidazole-4-acetate + NADH + H+ (R04065, EC 1.2.1.3). Catalysed by aldehyde dehydrogenase (NAD+): N296_5069.
- N-Methylhistamine <=> Methylimidazole acetaldehyde. N-Methylhistamine + H2O + Oxygen <=> Methylimidazole acetaldehyde + Ammonia + Hydrogen peroxide (R04674, EC 1.4.3.4). Catalysed by monoamine oxidase: N296_432.
- Nicotinamide-beta-riboside <=> Nicotinamide D-ribonucleotide. Nicotinamide D-ribonucleotide + H2O <=> Nicotinamide-beta-riboside + Orthophosphate (R02323, EC 3.1.3.5). Catalysed by 5'/3'-nucleotidase: surE.
- Nicotinamide D-ribonucleotide <=> NAD+. NAD+ + H2O <=> AMP + Nicotinamide D-ribonucleotide (R00103, EC 3.6.1.22, 3.6.1.9). Catalysed by NAD+ diphosphatase: N296_1879; nucleoside triphosphate diphosphatase: N296_967.
- Nicotinamide D-ribonucleotide <=> NAD+. ATP + Nicotinamide D-ribonucleotide <=> Diphosphate + NAD+ (R00137, EC 2.7.7.18). Catalysed by nicotinate-nucleotide adenylyltransferase: nadD.
- Nicotinamide D-ribonucleotide <=> Nicotinate D-ribonucleotide. Nicotinamide D-ribonucleotide + H2O <=> Nicotinate D-ribonucleotide + Ammonia (R02322, EC 3.5.1.42). Catalysed by nicotinamide-nucleotide amidase: N296_2208, N296_3742.
- Deoxyuridine <=> dUMP. dUMP + H2O <=> Deoxyuridine + Orthophosphate (R02102, EC 3.1.3.5). Catalysed by 5'/3'-nucleotidase: surE.
- (R)-S-Lactoylglutathione <=> Methylglyoxal. (R)-S-Lactoylglutathione <=> Glutathione + Methylglyoxal (R02530, EC 4.4.1.5). Catalysed by lactoylglutathione lyase: gloA (N296_3647), gloA (N296_5284), gloA (N296_731).
- 2-Keto-D-gluconic acid <=> 6-Phospho-2-dehydro-D-gluconate. ATP + 2-Keto-D-gluconic acid <=> ADP + 6-Phospho-2-dehydro-D-gluconate (R02658, EC 2.7.1.13). Catalysed by dehydrogluconokinase: N296_2334.
- 6-Phospho-2-dehydro-D-gluconate <=> 6-Phospho-D-gluconate. 6-Phospho-D-gluconate + NAD+ <=> 6-Phospho-2-dehydro-D-gluconate + NADH + H+ (R02032, EC 1.1.1.43). Catalysed by phosphogluconate 2-dehydrogenase: N296_2336.
- 6-Phospho-2-dehydro-D-gluconate <=> 6-Phospho-D-gluconate. 6-Phospho-D-gluconate + NADP+ <=> 6-Phospho-2-dehydro-D-gluconate + NADPH + H+ (R02034, EC 1.1.1.43). Catalysed by phosphogluconate 2-dehydrogenase: N296_2336.
- beta-D-Fructose 6-phosphate <=> alpha-D-Glucose 6-phosphate. alpha-D-Glucose 6-phosphate <=> beta-D-Fructose 6-phosphate (R02740, EC 5.3.1.9). Catalysed by glucose-6-phosphate isomerase: N296_4896.
- 2-Deoxy-D-ribose 5-phosphate <=> Deoxyribose. 2-Deoxy-D-ribose 5-phosphate + ADP <=> Deoxyribose + ATP (R02750, EC 2.7.1.15). Catalysed by ribokinase: rbsK.
- 3-Oxoacyl-[acyl-carrier protein] <=> (3R)-3-Hydroxyacyl-[acyl-carrier protein]. (3R)-3-Hydroxyacyl-[acyl-carrier protein] + NADP+ <=> 3-Oxoacyl-[acyl-carrier protein] + NADPH + H+ (R02767, EC 1.1.1.100). Catalysed by 3-oxoacyl-[acyl-carrier protein] reductase: N296_1511, N296_187, fabG, N296_4219, N296_4534, N296_4952, N296_5711.
- (3R)-3-Hydroxyacyl-[acyl-carrier protein] <=> trans-2,3-Dehydroacyl-[acyl-carrier protein]. (3R)-3-Hydroxyacyl-[acyl-carrier protein] <=> trans-2,3-Dehydroacyl-[acyl-carrier protein] + H2O (R10208, EC 4.2.1.59). Catalysed by 3-hydroxyacyl-[acyl-carrier protein] dehydratase / trans-2-decenoyl-[acyl-carrier protein] isomerase: fabA; 3-hydroxyacyl-[acyl-carrier-protein] dehydratase: fabZ.
- UDP-N-acetylmuramoyl-L-alanine <=> UDP-N-acetylmuramoyl-L-alanyl-D-glutamate. ATP + UDP-N-acetylmuramoyl-L-alanine + D-Glutamate <=> ADP + Orthophosphate + UDP-N-acetylmuramoyl-L-alanyl-D-glutamate (R02783, EC 6.3.2.9). Catalysed by UDP-N-acetylmuramoylalanine--D-glutamate ligase: murD (N296_4559).
- UDP-N-acetylmuramoyl-L-alanyl-gamma-D-glutamyl-L-lysine <=> UDPMurNAc(oyl-L-Ala-D-gamma-Glu-L-Lys-D-Ala-D-Ala). ATP + UDP-N-acetylmuramoyl-L-alanyl-gamma-D-glutamyl-L-lysine + D-Alanyl-D-alanine <=> ADP + Orthophosphate + UDPMurNAc(oyl-L-Ala-D-gamma-Glu-L-Lys-D-Ala-D-Ala) (R04573, EC 6.3.2.10). Catalysed by UDP-N-acetylmuramoyl-tripeptide--D-alanyl-D-alanine ligase: murF.
- UDPMurNAc(oyl-L-Ala-D-gamma-Glu-L-Lys-D-Ala-D-Ala) <=> MurAc(oyl-L-Ala-D-gamma-Glu-L-Lys-D-Ala-D-Ala)-diphospho-undecaprenol. UDPMurNAc(oyl-L-Ala-D-gamma-Glu-L-Lys-D-Ala-D-Ala) + di-trans,poly-cis-Undecaprenyl phosphate <=> UMP + MurAc(oyl-L-Ala-D-gamma-Glu-L-Lys-D-Ala-D-Ala)-diphospho-undecaprenol (R05629, EC 2.7.8.13). Catalysed by phospho-N-acetylmuramoyl-pentapeptide-transferase: mraY.
- MurAc(oyl-L-Ala-D-gamma-Glu-L-Lys-D-Ala-D-Ala)-diphospho-undecaprenol <=> Undecaprenyl-diphospho-N-acetylmuramoyl-(N-acetylglucosamine)-L-alanyl-gamma-D-glutamyl-L-lysyl-D-alanyl-D-alanine. MurAc(oyl-L-Ala-D-gamma-Glu-L-Lys-D-Ala-D-Ala)-diphospho-undecaprenol + UDP-N-acetyl-alpha-D-glucosamine <=> Undecaprenyl-diphospho-N-acetylmuramoyl-(N-acetylglucosamine)-L-alanyl-gamma-D-glutamyl-L-lysyl-D-alanyl-D-alanine + UDP (R05662, EC 2.4.1.227). Catalysed by UDP-N-acetylglucosamine--N-acetylmuramyl-(pentapeptide) pyrophosphoryl-undecaprenol N-acetylglucosamine transferase: murG.
- XTP <=> Xanthosine 5'-phosphate. XTP + H2O <=> Xanthosine 5'-phosphate + Diphosphate (R02720, EC 3.6.1.66). Catalysed by XTP/dITP diphosphohydrolase: rdgB.
- 5-Hydroxyindoleacetaldehyde <=> Serotonin. Serotonin + H2O + Oxygen <=> 5-Hydroxyindoleacetaldehyde + Ammonia + Hydrogen peroxide (R02908, EC 1.4.3.4). Catalysed by monoamine oxidase: N296_432.
- Pantetheine <=> Pantetheine 4'-phosphate. ATP + Pantetheine <=> ADP + Pantetheine 4'-phosphate (R02971, EC 2.7.1.33). Catalysed by type III pantothenate kinase: coaX.
- UDP-N-acetylmuramoyl-L-alanine <=> UDP-N-acetylmuramate. ATP + UDP-N-acetylmuramate + L-Alanine <=> ADP + Orthophosphate + UDP-N-acetylmuramoyl-L-alanine (R03193, EC 6.3.2.8). Catalysed by UDP-N-acetylmuramate--alanine ligase: murC (N296_4556).
- 4-Trimethylammoniobutanal <=> 4-Trimethylammoniobutanoate. 4-Trimethylammoniobutanal + NAD+ + H2O <=> 4-Trimethylammoniobutanoate + NADH + H+ (R03283, EC 1.2.1.3). Catalysed by aldehyde dehydrogenase (NAD+): N296_5069.
- 3-Hydroxyphenylacetate <=> 3,4-Dihydroxyphenylacetate. 3-Hydroxyphenylacetate + Oxygen + NADH + H+ <=> 3,4-Dihydroxyphenylacetate + NAD+ + H2O (R03299, EC 1.14.14.9). Catalysed by 4-hydroxyphenylacetate 3-monooxygenase: hpaB; flavin reductase (NADH): hpaC.
- 2-Carboxy-2,5-dihydro-5-oxofuran-2-acetate <=> 3-Carboxy-cis,cis-muconate (R03307, EC 5.5.1.2). Catalysed by 3-carboxy-cis,cis-muconate cycloisomerase: pcaB (N296_236).
- 3-Carboxy-cis,cis-muconate <=> 3,4-Dihydroxybenzoate. 3,4-Dihydroxybenzoate + Oxygen <=> 3-Carboxy-cis,cis-muconate (R01631, EC 1.13.11.3). Catalysed by protocatechuate 3,4-dioxygenase, alpha subunit: pcaG (N296_160); protocatechuate 3,4-dioxygenase, beta subunit: pcaH (N296_159).
- 2-Carboxy-2,5-dihydro-5-oxofuran-2-acetate <=> 2-Oxo-2,3-dihydrofuran-5-acetate. 2-Carboxy-2,5-dihydro-5-oxofuran-2-acetate <=> 2-Oxo-2,3-dihydrofuran-5-acetate + CO2 (R03470, EC 4.1.1.44). Catalysed by 4-carboxymuconolactone decarboxylase: pcaC (N296_238), N296_4632.
- 3'-AMP <=> Adenosine. 3'-AMP + H2O <=> Adenosine + Orthophosphate (R01562, EC 3.1.3.6). Catalysed by 5'/3'-nucleotidase: surE.
- 3'-UMP <=> Uridine. 3'-UMP + H2O <=> Uridine + Orthophosphate (R01877, EC 3.1.3.6). Catalysed by 5'/3'-nucleotidase: surE.
- Cyanate <=> Carbamate. Cyanate + H+ + HCO3- <=> CO2 + Carbamate (R03546, EC 4.2.1.104). Catalysed by cyanate lyase: cynS (N296_2116).
- Carbamate <=> Carbamoyl phosphate. ATP + Carbamate <=> ADP + Carbamoyl phosphate (R01395, EC 2.7.2.2, 6.3.5.5). Catalysed by carbamate kinase: arcC; carbamoyl-phosphate synthase large subunit: carB; carbamoyl-phosphate synthase small subunit: carA.
- Hydrogen selenide <=> Selenophosphoric acid. ATP + Hydrogen selenide + H2O <=> AMP + Selenophosphoric acid + Orthophosphate (R03595, EC 2.7.9.3). Catalysed by selenide, water dikinase: selD (N296_1687).
- Selenophosphoric acid <=> L-Selenocysteinyl-tRNA(Sec). L-Seryl-tRNA(Sec) + Selenophosphoric acid <=> L-Selenocysteinyl-tRNA(Sec) + Orthophosphate (R08219, EC 2.9.1.1). Catalysed by L-seryl-tRNA(Ser) seleniumtransferase: selA (N296_4975).
- Glutaminyl-tRNA <=> L-Glutamine. ATP + L-Glutamine + tRNA(Gln) <=> AMP + Diphosphate + Glutaminyl-tRNA (R03652, EC 6.1.1.18). Catalysed by glutaminyl-tRNA synthetase: glnS (N296_1842).
- Aminoacetone <=> Methylglyoxal. Aminoacetone + H2O + Oxygen <=> Methylglyoxal + Ammonia + Hydrogen peroxide (R02529, EC 1.4.3.4). Catalysed by monoamine oxidase: N296_432.
- Phylloquinone <=> Phylloquinol. Phylloquinone + NADH + H+ <=> Phylloquinol + NAD+ (R03816, EC 1.6.5.2). Catalysed by NAD(P)H dehydrogenase (quinone): N296_1262, N296_1263, nqO2, N296_880; NAD(P)H dehydrogenase (quinone): wrbA.
- Glutaminyl-tRNA <=> L-Glutamyl-tRNA(Gln). Glutaminyl-tRNA + L-Glutamate + Orthophosphate + ADP <=> L-Glutamyl-tRNA(Gln) + L-Glutamine + ATP + H2O (R03905, EC 6.3.5.7). Catalysed by aspartyl-tRNA(Asn)/glutamyl-tRNA(Gln) amidotransferase subunit A: gatA (N296_4629); aspartyl-tRNA(Asn)/glutamyl-tRNA(Gln) amidotransferase subunit B: gatB (N296_4630); aspartyl-tRNA(Asn)/glutamyl-tRNA(Gln) amidotransferase subunit C: gatC (N296_4628).
- 3'-CMP <=> Cytidine. 3'-CMP + H2O <=> Cytidine + Orthophosphate (R02370, EC 3.1.3.6). Catalysed by 5'/3'-nucleotidase: surE.
- Chloranil <=> Tetrachlorohydroquinone. Tetrachlorohydroquinone + NAD+ <=> Chloranil + NADH + H+ (R11585, EC 1.1.1.404). Catalysed by tetrachlorobenzoquinone reductase: N296_3621.
- 2-Hydroxyglutarate <=> 2-Hydroxyglutaryl-CoA. Acetyl-CoA + 2-Hydroxyglutarate <=> Acetate + 2-Hydroxyglutaryl-CoA (R04000, EC 2.8.3.12). Catalysed by glutaconate CoA-transferase, subunit A: catI (N296_232); glutaconate CoA-transferase, subunit B: catJ (N296_233).
- 3-Hydroxyisovaleryl-CoA <=> 3-Methylcrotonyl-CoA. 3-Hydroxyisovaleryl-CoA <=> 3-Methylcrotonyl-CoA + H2O (R04137, EC 4.2.1.17). Catalysed by enoyl-CoA hydratase: N296_1674, N296_3715; 3-hydroxyacyl-CoA dehydrogenase / enoyl-CoA hydratase / 3-hydroxybutyryl-CoA epimerase: N296_1785; 3-hydroxyacyl-CoA dehydrogenase / enoyl-CoA hydratase / 3-hydroxybutyryl-CoA epimerase / enoyl-CoA isomerase: fadB.
- 2-Aminoethylphosphonate <=> Phosphonoacetaldehyde. 2-Aminoethylphosphonate + Pyruvate <=> Phosphonoacetaldehyde + L-Alanine (R04152, EC 2.6.1.37). Catalysed by 2-aminoethylphosphonate-pyruvate transaminase: phnW (N296_1350).
- (2S,3S)-3-Hydroxy-2-methylbutanoyl-CoA <=> 2-Methylacetoacetyl-CoA. (2S,3S)-3-Hydroxy-2-methylbutanoyl-CoA + NAD+ <=> 2-Methylacetoacetyl-CoA + NADH + H+ (R04203, EC 1.1.1.35). Catalysed by 3-hydroxyacyl-CoA dehydrogenase / enoyl-CoA hydratase / 3-hydroxybutyryl-CoA epimerase: N296_1785; 3-hydroxyacyl-CoA dehydrogenase / enoyl-CoA hydratase / 3-hydroxybutyryl-CoA epimerase / enoyl-CoA isomerase: fadB.
- (2S,3S)-3-Hydroxy-2-methylbutanoyl-CoA <=> 2-Methylbut-2-enoyl-CoA. (2S,3S)-3-Hydroxy-2-methylbutanoyl-CoA <=> 2-Methylbut-2-enoyl-CoA + H2O (R04204, EC 4.2.1.17). Catalysed by enoyl-CoA hydratase: N296_1674, N296_3715; 3-hydroxyacyl-CoA dehydrogenase / enoyl-CoA hydratase / 3-hydroxybutyryl-CoA epimerase: N296_1785; 3-hydroxyacyl-CoA dehydrogenase / enoyl-CoA hydratase / 3-hydroxybutyryl-CoA epimerase / enoyl-CoA isomerase: fadB.
- 2-Methylbut-2-enoyl-CoA <=> (S)-2-Methylbutanoyl-CoA. (S)-2-Methylbutanoyl-CoA + Acceptor <=> 2-Methylbut-2-enoyl-CoA + Reduced acceptor (R03172, EC 1.3.8.1, 1.3.8.7). Catalysed by butyryl-CoA dehydrogenase: N296_2625; acyl-CoA dehydrogenase: N296_1577, N296_2623, N296_5151, N296_5167, N296_907.
- trans-3-Hydroxy-L-proline <=> 1-Pyrroline-2-carboxylate. trans-3-Hydroxy-L-proline <=> 1-Pyrroline-2-carboxylate + H2O (R04374, EC 4.2.1.77). Catalysed by trans-L-3-hydroxyproline dehydratase: N296_1294.
- O-1-Alk-1-enyl-2-acyl-sn-glycero-3-phosphoethanolamine <=> 1-Alkenyl-2-acylglycerol. O-1-Alk-1-enyl-2-acyl-sn-glycero-3-phosphoethanolamine + H2O <=> 1-Alkenyl-2-acylglycerol + Ethanolamine phosphate (R07381, EC 3.1.4.3). Catalysed by phospholipase C: N296_3438, N296_871.
- 5-Hydroxyindoleacetaldehyde <=> 5-Hydroxyindoleacetate. 5-Hydroxyindoleacetaldehyde + NAD+ + H2O <=> 5-Hydroxyindoleacetate + H+ + NADH (R04903, EC 1.2.1.3). Catalysed by aldehyde dehydrogenase (NAD+): N296_5069.
- 5-Hydroxykynurenamine <=> 4,6-Dihydroxyquinoline. 5-Hydroxykynurenamine + H2O + Oxygen <=> 4,6-Dihydroxyquinoline + Ammonia + Hydrogen peroxide + H2O (R04908, EC 1.4.3.4). Catalysed by monoamine oxidase: N296_432.
- Se-Methyl-L-selenocysteine <=> Methaneselenol. Se-Methyl-L-selenocysteine + H2O <=> Pyruvate + Ammonia + Methaneselenol (R09366, EC 4.4.1.1). Catalysed by cystathionine gamma-lyase: metC.
- Selenohomocysteine <=> L-Selenomethionine. Selenohomocysteine + 5-Methyltetrahydropteroyltri-L-glutamate <=> L-Selenomethionine + Tetrahydropteroyltri-L-glutamate (R09365, EC 2.1.1.13, 2.1.1.14). Catalysed by 5-methyltetrahydrofolate--homocysteine methyltransferase: metH; 5-methyltetrahydropteroyltriglutamate--homocysteine methyltransferase: metE.
- L-Selenomethionine <=> Methaneselenol. L-Selenomethionine + H2O <=> Methaneselenol + Ammonia + 2-Oxobutanoate (R04770, EC 4.4.1.1). Catalysed by cystathionine gamma-lyase: metC.
- L-Selenomethionine <=> Selenomethionyl-tRNA(Met). ATP + L-Selenomethionine + tRNA(Met) <=> AMP + Diphosphate + Selenomethionyl-tRNA(Met) (R04773, EC 6.1.1.10). Catalysed by methionyl-tRNA synthetase: metG (N296_3605).
- Guanosine 3'-phosphate <=> Guanosine. Guanosine 3'-phosphate + H2O <=> Guanosine + Orthophosphate (R02148, EC 3.1.3.6). Catalysed by 5'/3'-nucleotidase: surE.
- Ethanol <=> Acetaldehyde. Ethanol + 2 Ferricytochrome c <=> 2 Ferrocytochrome c + Acetaldehyde + 2 H+ (R05198, EC 1.1.2.8). Catalysed by alcohol dehydrogenase (cytochrome c): exaA (N296_2045).
- trans-3-Chloroacrylic acid <=> trans-3-Chloroallyl aldehyde. trans-3-Chloroallyl aldehyde + H2O <=> trans-3-Chloroacrylic acid + 2 H+ (R05237, EC 1.2.1.3). Catalysed by aldehyde dehydrogenase (NAD+): N296_5069.
- trans-3-Chloroallyl aldehyde <=> trans-3-Chloro-2-propene-1-ol. trans-3-Chloro-2-propene-1-ol + NAD+ <=> trans-3-Chloroallyl aldehyde + NADH + H+ (R05233, EC 1.1.1.1). Catalysed by S-(hydroxymethyl)glutathione dehydrogenase / alcohol dehydrogenase: N296_3753; alcohol dehydrogenase, propanol-preferring: N296_5613.
- cis-3-Chloroacrylic acid <=> cis-3-Chloroallyl aldehyde. cis-3-Chloroallyl aldehyde + H2O <=> cis-3-Chloroacrylic acid + 2 H+ (R05238, EC 1.2.1.3). Catalysed by aldehyde dehydrogenase (NAD+): N296_5069.
- cis-3-Chloroallyl aldehyde <=> cis-3-Chloro-2-propene-1-ol. cis-3-Chloro-2-propene-1-ol + NAD+ <=> cis-3-Chloroallyl aldehyde + NADH + H+ (R05234, EC 1.1.1.1). Catalysed by S-(hydroxymethyl)glutathione dehydrogenase / alcohol dehydrogenase: N296_3753; alcohol dehydrogenase, propanol-preferring: N296_5613.
- Chloroacetic acid <=> Chloroacetaldehyde. Chloroacetaldehyde + NAD+ + H2O <=> Chloroacetic acid + NADH + H+ (R05286, EC 1.2.1.3). Catalysed by aldehyde dehydrogenase (NAD+): N296_5069.
- Chloroacetaldehyde <=> 2-Chloroethanol. 2-Chloroethanol + 2 Ferricytochrome c <=> Chloroacetaldehyde + 2 Ferrocytochrome c + 2 H+ (R05285, EC 1.1.2.8). Catalysed by alcohol dehydrogenase (cytochrome c): exaA.
- Chloroacetic acid <=> Glycolate. Chloroacetic acid + H2O <=> Glycolate + Hydrochloric acid (R05287, EC 3.8.1.2, 3.8.1.3). Catalysed by 2-haloacid dehalogenase: dehII (N296_837); haloacetate dehalogenase: N296_2151.
- Adipyl-CoA <=> 5-Carboxy-2-pentenoyl-CoA. Adipyl-CoA + FAD <=> 5-Carboxy-2-pentenoyl-CoA + FADH2 (R06943, EC 1.3.99.-). Catalysed by acyl-CoA dehydrogenase: N296_1676.
- cis-2-Chloro-4-carboxymethylenebut-2-en-1,4-olide <=> 2-Chloromaleylacetate. cis-2-Chloro-4-carboxymethylenebut-2-en-1,4-olide + H2O <=> 2-Chloromaleylacetate (R05511, EC 3.1.1.45). Catalysed by carboxymethylenebutenolidase: N296_2763.
- Cobalt-precorrin 3 <=> Cobalt-precorrin 4. Cobalt-precorrin 3 + S-Adenosyl-L-methionine <=> Cobalt-precorrin 4 + S-Adenosyl-L-homocysteine (R05809, EC 2.1.1.131). Catalysed by cobalt-precorrin 5A hydrolase / cobalt-factor III methyltransferase / precorrin-3B C17-methyltransferase: cobJ.
- L-Allothreonine <=> Glycine. L-Allothreonine <=> Glycine + Acetaldehyde (R06171, EC 4.1.2.48). Catalysed by threonine aldolase: ltaE, N296_930.
- 15(S)-HPETE <=> Arachidonate. Arachidonate + Oxygen <=> 15(S)-HPETE (R01593, EC 1.13.11.33). Catalysed by arachidonate 15-lipoxygenase: lox (N296_1207).
- 2-Fluorobenzoate <=> 2-Fluorocyclohexadiene-cis,cis-1,2-diol-1-carboxylate. 2-Fluorobenzoate + NADH + H+ + Oxygen <=> 2-Fluorocyclohexadiene-cis,cis-1,2-diol-1-carboxylate + NAD+ (R08100, EC 1.14.12.10). Catalysed by benzoate/toluate 1,2-dioxygenase subunit alpha: benA; benzoate/toluate 1,2-dioxygenase subunit beta: benB; benzoate/toluate 1,2-dioxygenase reductase component: N296_2587.
- 3-Fluorobenzoate <=> 5-Fluorocyclohexadiene-cis,cis-1,2-diol-1-carboxylate. 3-Fluorobenzoate + NADH + H+ + Oxygen <=> 5-Fluorocyclohexadiene-cis,cis-1,2-diol-1-carboxylate + NAD+ (R08109, EC 1.14.12.10). Catalysed by benzoate/toluate 1,2-dioxygenase subunit alpha: benA; benzoate/toluate 1,2-dioxygenase subunit beta: benB; benzoate/toluate 1,2-dioxygenase reductase component: N296_2587.
- 5-Fluorocyclohexadiene-cis,cis-1,2-diol-1-carboxylate <=> 4-Fluorocatechol. 5-Fluorocyclohexadiene-cis,cis-1,2-diol-1-carboxylate + NAD+ <=> 4-Fluorocatechol + NADH + CO2 + H+ (R08112, EC 1.3.1.25). Catalysed by dihydroxycyclohexadiene carboxylate dehydrogenase: N296_2586.
- 4-Fluorocatechol <=> 3-Fluoro-cis,cis-muconate. 4-Fluorocatechol + Oxygen <=> 3-Fluoro-cis,cis-muconate (R08115, EC 1.13.11.1). Catalysed by catechol 1,2-dioxygenase: catA.
- 3-Fluoro-cis,cis-muconate <=> 4-Fluoromuconolactone (R08116, EC 5.5.1.1). Catalysed by muconate cycloisomerase: catB.
- 4-Fluoromuconolactone <=> 2-Maleylacetate. 4-Fluoromuconolactone + H2O <=> 2-Maleylacetate + Hydrofluoric acid (R08121, EC 3.1.1.45). Catalysed by carboxymethylenebutenolidase: N296_2763.
- 4-Fluorobenzoate <=> 4-Fluorocyclohexadiene-cis,cis-1,2-diol-1-carboxylate. 4-Fluorobenzoate + NADH + H+ + Oxygen <=> 4-Fluorocyclohexadiene-cis,cis-1,2-diol-1-carboxylate + NAD+ (R08110, EC 1.14.12.10). Catalysed by benzoate/toluate 1,2-dioxygenase subunit alpha: benA; benzoate/toluate 1,2-dioxygenase subunit beta: benB; benzoate/toluate 1,2-dioxygenase reductase component: N296_2587.
- 4-Fluorocyclohexadiene-cis,cis-1,2-diol-1-carboxylate <=> 4-Fluorocatechol. 4-Fluorocyclohexadiene-cis,cis-1,2-diol-1-carboxylate + NAD+ <=> 4-Fluorocatechol + NADH + CO2 + H+ (R08113, EC 1.3.1.25). Catalysed by dihydroxycyclohexadiene carboxylate dehydrogenase: N296_2586.
- Ethanol <=> Acetaldehyde. Ethanol + Ubiquinone <=> Acetaldehyde + Ubiquinol (R09479, EC 1.1.5.5). Catalysed by alcohol dehydrogenase (quinone), cytochrome c subunit: N296_2339.
- FADH2 <=> FAD. FADH2 + NAD+ <=> FAD + NADH + H+ (R09748, EC 1.5.1.36). Catalysed by flavin reductase (NADH): hpaC.
- Reduced riboflavin <=> Riboflavin. Reduced riboflavin + NAD+ <=> Riboflavin + NADH + H+ (R09750, EC 1.5.1.36). Catalysed by flavin reductase (NADH): hpaC.
- Linamarin <=> Acetone cyanohydrin. Linamarin + H2O <=> Acetone cyanohydrin + beta-D-Glucose (R10040, EC 3.2.1.21). Catalysed by beta-glucosidase: bglX.
- (S)-2-Aminobutanoate <=> 2-Oxobutanoate. (S)-2-Aminobutanoate + 2-Oxoglutarate <=> 2-Oxobutanoate + L-Glutamate (R10991, EC 2.6.1.42). Catalysed by branched-chain amino acid aminotransferase: ilvE.
- (S)-2-Aminobutanoate <=> gamma-L-Glutamyl-L-2-aminobutyrate. ATP + L-Glutamate + (S)-2-Aminobutanoate <=> ADP + Orthophosphate + gamma-L-Glutamyl-L-2-aminobutyrate (R10993, EC 6.3.2.2). Catalysed by glutamate---cysteine ligase: gshA.
- gamma-L-Glutamyl-L-2-aminobutyrate <=> Ophthalmate. ATP + gamma-L-Glutamyl-L-2-aminobutyrate + Glycine <=> ADP + Orthophosphate + Ophthalmate (R10994, EC 6.3.2.3). Catalysed by glutathione synthase: gshB.
- H. pylori KDO2-lipid IVA <=> Stearoyl-KDO2-lipid IVA. Octadecanoyl-[acyl-carrier protein] + H. pylori KDO2-lipid IVA <=> Stearoyl-KDO2-lipid IVA + Acyl-carrier protein (R12193, EC 2.3.1.-). Catalysed by Kdo2-lipid IVA lauroyltransferase/acyltransferase: N296_11, htrB.
- Acyl-[acyl-carrier protein] <=> Acyl phosphate. Acyl-[acyl-carrier protein] + Orthophosphate <=> Acyl phosphate + Acyl-carrier protein (R12240, EC 2.3.1.274). Catalysed by phosphate acyltransferase: plsX (N296_3074).
- Daidzin <=> Daidzein. Daidzin + H2O <=> Daidzein + beta-D-Glucose (R13051, EC 3.2.1.21). Catalysed by beta-glucosidase: bglX.
- Acyl-[acyl-carrier protein] + Malonyl-[acyl-carrier protein] <=> 3-Oxoacyl-[acyl-carrier protein] + CO2 + Acyl-carrier protein (R02768, EC 2.3.1.179, 2.3.1.41). Catalysed by 3-oxoacyl-[acyl-carrier-protein] synthase I: N296_104, N296_1654; 3-oxoacyl-[acyl-carrier-protein] synthase II: fabF.

Other genes on the map:
- ccoN (N296_1597): cytochrome c oxidase, cbb3-type, subunit I [K00404; EC 7.1.1.9]
- ccoN (N296_1601): cytochrome c oxidase, cbb3-type, subunit I [K00404; EC 7.1.1.9]
- ccoN (N296_1913): cytochrome c oxidase, cbb3-type, subunit I [K00404; EC 7.1.1.9]
- ccoN (N296_4265): cytochrome c oxidase, cbb3-type, subunit I [K00404; EC 7.1.1.9]
- ccoO (N296_1596): cytochrome c oxidase, cbb3-type, subunit II [K00405]
- ccoO (N296_1600): cytochrome c oxidase, cbb3-type, subunit II [K00405]
- ccoP (N296_1594): cytochrome c oxidase, cbb3-type, subunit III [K00406]
- ccoP (N296_1598): cytochrome c oxidase, cbb3-type, subunit III [K00406]
- N296_1595: cbb3-type cytochrome oxidase component FixQ family protein [K00407]
- N296_1599: cbb3-type cytochrome oxidase component FixQ family protein [K00407]
- petA (N296_4576): ubiquinol-cytochrome c reductase, iron-sulfur subunit [K00411; EC 7.1.1.8]
- N296_4575: hypothetical protein [K00412]
- N296_4574: cytochrome C1 family protein [K00413]
- N296_292: fatty acid desaturase family protein [K00507; EC 1.14.19.1]
- atpB (N296_5747): ATP synthase F0, A subunit [K02108]
- atpF (N296_5745): ATP synthase F0, B subunit [K02109]
- atpE (N296_5746): ATP synthase F0, C subunit [K02110]
- atpA (N296_5743): ATP synthase F1, alpha subunit [K02111; EC 7.1.2.2, 7.2.2.1]
- atpD (N296_5741): ATP synthase F1, beta subunit [K02112; EC 7.1.2.2, 7.2.2.1]
- atpH (N296_5744): ATP synthase F1, delta subunit [K02113]
- atpC (N296_5740): ATP synthase F1, epsilon subunit [K02114]
- atpG (N296_5742): ATP synthase F1, gamma subunit [K02115]
- N296_113: cytochrome c oxidase assembly CtaG/Cox11 family protein [K02258]
- ctaD (N296_112): cytochrome c oxidase, subunit I [K02274; EC 7.1.1.9]
- coxB (N296_111): cytochrome c oxidase, subunit II [K02275; EC 7.1.1.9]
- N296_114: cytochrome c oxidase subunit III family protein [K02276; EC 7.1.1.9]
- cyoC (N296_1359): cytochrome o ubiquinol oxidase, subunit III [K02299]
- cyoD (N296_1360): cytochrome o ubiquinol oxidase subunit IV [K02300]
- rfaC (N296_5184): lipopolysaccharide heptosyltransferase I [K02841; EC 2.4.99.23]
- rfaF (N296_5185): lipopolysaccharide heptosyltransferase II [K02843; EC 2.4.99.24]
- N296_5183: glycosyl transferases group 1 family protein [K02844; EC 2.4.1.-]
- N296_5172: O-Antigen ligase family protein [K02847; EC 2.4.99.26]
- rfaP (N296_5182): lipopolysaccharide core heptose(I) kinase rfaP [K02848; EC 2.7.1.235]
- N296_2345: penicillin binding transpeptidase domain protein [K03587; EC 3.4.16.4]
- N296_4563: penicillin binding transpeptidase domain protein [K03587; EC 3.4.16.4]
- mtgA (N296_388): monofunctional biosynthetic peptidoglycan transglycosylase [K03814; EC 2.4.99.28]
- N296_5074: rieske [2Fe-2S] domain protein [K03862; EC 1.14.13.82]
- N296_5076: 2Fe-2S iron-sulfur cluster binding domain protein [K03863]
- N296_2773: FAD dependent oxidoreductase family protein [K03885; EC 1.6.5.9]
- N296_4684: pyridine nucleotide-disulfide oxidoreductase family protein [K03885; EC 1.6.5.9]
- mrcB (N296_4863): penicillin-binding protein 1B [K05365; EC 2.4.99.28, 3.4.16.4]
- N296_5218: penicillin-binding, 1A family protein [K05366; EC 2.4.99.28, 3.4.16.4]
- mrdA (N296_4132): penicillin-binding protein 2 [K05515; EC 3.4.16.4]
- N296_4128: D-alanyl-D-alanine carboxypeptidase family protein [K07258; EC 3.4.16.4]
- dacB (N296_3154): D-alanyl-D-alanine carboxypeptidase/D-alanyl-D-alanine-endopeptidase [K07259; EC 3.4.16.4, 3.4.21.-]
- nirM (N296_530): cytochrome c-551 [K08738]
- N296_2459: pyridine nucleotide-disulfide oxidoreductase family protein [K10531; EC 1.14.13.195, 1.14.13.196]
- N296_2666: FAD binding domain protein [K17940; EC 1.14.13.182]
- N296_1030: putative pqsB [K18001; EC 2.3.1.230]
- N296_1031: 3-Oxoacyl-[acyl-carrier-(ACP)] synthase III family protein [K18002; EC 2.3.1.230]
- pqsD (N296_1032): PQB biosynthetic 3-oxoacyl-[acyl-carrier-protein] synthase III [K18003; EC 2.3.1.262]
- N296_1033: metallo-beta-lactamase superfamily protein [K20257; EC 3.1.2.32]
- N296_5472: haloacid dehalogenase-like hydrolase family protein [K21830; EC 3.1.3.75]
- N296_5058: fatty acid desaturase family protein [K22769; EC 1.14.19.-]
- N296_5059: 2Fe-2S iron-sulfur cluster binding domain protein [K22770]
- N296_4040: hypothetical protein [K24843]
- N296_326: putative fumarylacetoacetate isomerase/hydrolase [K29029; EC 5.3.2.2]

Modules complete in this genome:
- Valine/isoleucine biosynthesis, pyruvate => valine / 2-oxobutanoate => isoleucine (M00019)
- Serine biosynthesis, glycerate-3P => serine (M00020)
- Cysteine biosynthesis, serine => cysteine (M00021)
- Shikimate pathway, phosphoenolpyruvate + erythrose-4P => chorismate (M00022)
- Tryptophan biosynthesis, chorismate => tryptophan (M00023)
- Phenylalanine biosynthesis, chorismate => phenylpyruvate => phenylalanine (M00024)
- Riboflavin biosynthesis, plants and bacteria, GTP => riboflavin/FMN/FAD (M00125)
- Tetrahydrofolate biosynthesis, GTP => THF (M00126)
- Histidine biosynthesis, PRPP => histidine (M00026)
- Ornithine biosynthesis, glutamate => ornithine (M00028)
- Pyrimidine degradation, uracil => beta-alanine, thymine => 3-aminoisobutanoate (M00046)
- De novo purine biosynthesis, PRPP + glutamine => IMP (M00048)
- Adenine ribonucleotide biosynthesis, IMP => ADP,ATP (M00049)
- Guanine ribonucleotide biosynthesis, IMP => GDP,GTP (M00050)
- Pyrimidine ribonucleotide biosynthesis, UMP => UDP/UTP,CDP/CTP (M00052)
- Cytochrome c oxidase, cbb3-type (M00156)
- Deoxyribonucleotide biosynthesis, ADP/GDP/CDP/UDP => dATP/dGTP/dCTP/dUTP (M00053)
- Methionine salvage pathway (M00034)
- Leucine degradation, leucine => acetoacetate + acetyl-CoA (M00036)
- Tyrosine biosynthesis, chorismate => arogenate => tyrosine (M00040)
- beta-Oxidation, acyl-CoA synthesis (M00086)
- GABA biosynthesis, eukaryotes, putrescine => GABA (M00135)
- CMP-KDO biosynthesis, ribulose-5P => CMP-KDO (M00063)
- ADP-LDmanHep biosynthesis, sedoheptulose-7P => ADP-LDmanHep (M00064)
- Cysteine biosynthesis, homocysteine + serine => cysteine (M00338)
- Tyrosine degradation, tyrosine => homogentisate (M00044)
- Histidine degradation, histidine => N-formiminoglutamate => glutamate (M00045)
- NADH:quinone oxidoreductase, prokaryotes (M00144)
- Succinate dehydrogenase, prokaryotes (M00149)
- Citrate cycle, first carbon oxidation, oxaloacetate => 2-oxoglutarate (M00010)
- Citrate cycle, second carbon oxidation, 2-oxoglutarate => oxaloacetate (M00011)
- Glycolysis, core module involving three-carbon compounds (M00002)
- Gluconeogenesis, oxaloacetate => fructose-6P (M00003)
- PRPP biosynthesis, ribose-5P => PRPP (M00005)
- NAD biosynthesis, aspartate => quinolinate => NAD (M00115)
- Ubiquinone biosynthesis, prokaryotes, chorismate (+ polyprenyl-PP) => ubiquinol (M00117)
- Glutathione biosynthesis, glutamate => glutathione (M00118)
- Pantothenate biosynthesis, valine/L-aspartate => pantothenate (M00119)
- Pentose phosphate pathway, non-oxidative phase, fructose-6P => ribose-5P (M00007)
- Entner-Doudoroff pathway, glucose-6P => glyceraldehyde-3P + pyruvate (M00008)
- Citrate cycle (TCA cycle, Krebs cycle) (M00009)
- Proline biosynthesis, glutamate => proline (M00015)
- Lysine biosynthesis, succinyl-DAP pathway, aspartate => lysine (M00016)
- Threonine biosynthesis, aspartate => homoserine => threonine (M00018)
- Coenzyme A biosynthesis, pantothenate => CoA (M00120)
- Heme biosynthesis, plants and bacteria, glutamate => heme (M00121)
- Cobalamin biosynthesis, cobyrinate a,c-diamide => cobalamin (M00122)
- Biotin biosynthesis, pimeloyl-ACP/CoA => biotin (M00123)
- Pyridoxal phosphate biosynthesis, erythrose-4P => pyridoxal-P (M00124)
- Assimilatory sulfate reduction, sulfate => H2S (M00176)
- Denitrification, nitrate => nitrogen (M00529)
- Homoprotocatechuate degradation, homoprotocatechuate => 2-oxohept-3-enedioate (M00533)
- Cytochrome bc1 complex respiratory unit (M00151)
- Cytochrome c oxidase, prokaryotes (M00155)
- UDP-Glc biosynthesis, Glc => UDP-Glc (M00549)
- Betaine biosynthesis, choline => betaine (M00555)
- Glycine cleavage system (M00621)
- Und-P-alpha-L-Ara4N biosynthesis, UDP-Glc => UDP-L-Ara4FN => Und-P-alpha-L-Ara4N (M00761)
- Cytochrome o ubiquinol oxidase (M00417)
- Assimilatory nitrate reduction, nitrate => ammonia (M00531)
- Benzoate degradation, benzoate => catechol / methylbenzoate => methylcatechol (M00551)
- Anthranilate degradation, anthranilate => catechol (M00637)
- Catechol ortho-cleavage, catechol => 3-oxoadipate (M00568)
- Isoleucine biosynthesis, threonine => 2-oxobutanoate => isoleucine (M00570)
- Pimeloyl-ACP biosynthesis, BioC-BioH pathway, malonyl-ACP => pimeloyl-ACP (M00572)
- F-type ATPase, prokaryotes and chloroplasts (M00157)
- Phosphate acetyltransferase-acetate kinase pathway, acetyl-CoA => acetate (M00579)
- Leucine biosynthesis, 2-oxoisovalerate => 2-oxoisocaproate (M00432)
- Fatty acid biosynthesis, initiation (M00082)
- Fatty acid biosynthesis, elongation (M00083)
- Pyruvate oxidation, pyruvate => acetyl-CoA (M00307)
- beta-Oxidation (M00087)
- Phosphatidylethanolamine (PE) biosynthesis, PA => PS => PE (M00093)
- Arginine biosynthesis, ornithine => arginine (M00844)
- Siroheme biosynthesis, glutamyl-tRNA => siroheme (M00846)
- dTDP-L-Rha biosynthesis, Glc-1P => dTDP-L-Rha (M00793)
- Pyocyanine biosynthesis, chorismate => pyocyanine (M00835)
- Arginine succinyltransferase pathway, arginine => glutamate (M00879)
- Lipoic acid biosynthesis, plants and bacteria, octanoyl-ACP => dihydrolipoyl-E2/H (M00881)
- Molybdenum cofactor biosynthesis, GTP => molybdenum cofactor (M00880)
- Pyrimidine deoxyribonucleotide biosynthesis, UDP => dTTP (M00938)
- Betaine degradation, bacteria, betaine => pyruvate (M00975)
- D-Arginine racemization, D-arginine => L-arginine (M00947)
- Hydroxyproline degradation, trans-4-hydroxy-L-proline => 2-oxoglutarate (M00948)
- Proline degradation, proline => glutamate (M00970)
- Guanine ribonucleotide degradation, GMP => Urate (M00959)
- UDP-GlcNAc biosynthesis, prokaryotes, Fru-6P => UDP-GlcNAc (M00909)
- Adenine ribonucleotide degradation, AMP => Urate (M00958)
- Ubiquinone biosynthesis, O2-independent, prokaryotes, chorismate (+ polyprenyl-PP) => ubiquinol (M00989)
- UDP-MurNAc biosynthesis, Fru-6P => UDP-MurNAc (M00995)
- PQS (Pseudomonas quinolone signal) biosynthesis, anthranilate (+ octanoyl-CoA) => HHQ => PQS (M01065)
- UDP-D-FucNAc biosynthesis, UDP-GlcNAc => UDP-D-FucNAc (M01032)
- PreQ1 biosynthesis, GTP => 7-Aminomethyl-7-deazaguanine (M00988)
- UDP-ManNAc3NAcA biosynthesis, UDP-GlcNAc => UDP-ManNAc3NAcA (M01035)
- UDP-MurNAc biosynthesis, anhMurNAc => UDP-MurNAc (M00996)
- Methylcitrate cycle (M00982)
- GDP-Man biosynthesis, Fru-6P => GDP-Man (M01000)
- GDP-D-Rha biosynthesis, GDP-Man => GDP-D-Rha (M01018)

Related pathways:
- Glycolysis / Gluconeogenesis; Citrate cycle (TCA cycle); Pentose phosphate pathway; Pentose and glucuronate interconversions; Fructose and mannose metabolism; Galactose metabolism; Ascorbate and aldarate metabolism; Fatty acid biosynthesis; Fatty acid degradation; Ubiquinone and other terpenoid-quinone biosynthesis; Oxidative phosphorylation; Arginine biosynthesis; Purine metabolism; Pyrimidine metabolism; Alanine, aspartate and glutamate metabolism; Glycine, serine and threonine metabolism; Monobactam biosynthesis; Cysteine and methionine metabolism; Valine, leucine and isoleucine degradation; Valine, leucine and isoleucine biosynthesis; Lysine biosynthesis; Lysine degradation; Arginine and proline metabolism; Carbapenem biosynthesis; Histidine metabolism; Tyrosine metabolism; Phenylalanine metabolism; Chlorocyclohexane and chlorobenzene degradation; Benzoate degradation; Fluorobenzoate degradation; Tryptophan metabolism; Phenylalanine, tyrosine and tryptophan biosynthesis; Novobiocin biosynthesis; Phenazine biosynthesis; beta-Alanine metabolism; Taurine and hypotaurine metabolism; Phosphonate and phosphinate metabolism; Selenocompound metabolism; Cyanoamino acid metabolism; D-Amino acid metabolism; Glutathione metabolism; Starch and sucrose metabolism; Amino sugar and nucleotide sugar metabolism; Streptomycin biosynthesis; Polyketide sugar unit biosynthesis; Acarbose and validamycin biosynthesis; Lipopolysaccharide biosynthesis; O-Antigen nucleotide sugar biosynthesis; Exopolysaccharide biosynthesis; Peptidoglycan biosynthesis; Teichoic acid biosynthesis; Glycerolipid metabolism; Inositol phosphate metabolism; Glycerophospholipid metabolism; Ether lipid metabolism; alpha-Linolenic acid metabolism; Sphingolipid metabolism; Pyruvate metabolism; Xylene degradation; Toluene degradation; Chloroalkane and chloroalkene degradation; Naphthalene degradation; Aminobenzoate degradation; Glyoxylate and dicarboxylate metabolism; Nitrotoluene degradation; Propanoate metabolism; Styrene degradation; Butanoate metabolism; C5-Branched dibasic acid metabolism; One carbon pool by folate; Methane metabolism; Carbon fixation by Calvin cycle; Other carbon fixation pathways; Thiamine metabolism; Riboflavin metabolism; Vitamin B6 metabolism; Nicotinate and nicotinamide metabolism; Pantothenate and CoA biosynthesis; Biotin metabolism; Lipoic acid metabolism; Folate biosynthesis; Atrazine degradation; Porphyrin metabolism; Terpenoid backbone biosynthesis; Limonene degradation; Pinene, camphor and geraniol degradation; Nitrogen metabolism; Sulfur metabolism; Caprolactam degradation; Degradation of flavonoids; Biosynthesis of various other secondary metabolites; Biosynthesis of various plant secondary metabolites; Biosynthesis of unsaturated fatty acids; Biosynthesis of siderophore group nonribosomal peptides
